A KEGG organism pathway
Organism: Vreelandella titanicae (Prokaryotes > Bacteria > other Gammaproteobacteria > Vreelandella)
Projected from a reference pathway through KEGG orthologs, so not all of it need apply to this organism.
Only part of this genome's gene assignments is listed here. (part 2 of 2)

Further reactions
- Adipyl-CoA <=> 5-Carboxy-2-pentenoyl-CoA. Adipyl-CoA + FAD <=> 5-Carboxy-2-pentenoyl-CoA + FADH2 (R06943, EC 1.3.99.-). Catalysed by acyl-CoA dehydrogenase: HZS52_16315.
- L-Glutamate <=> L-Glutamine. 2 L-Glutamate + NADP+ <=> L-Glutamine + 2-Oxoglutarate + NADPH + H+ (R00114, EC 1.4.1.13). Catalysed by glutamate synthase (NADPH) large chain: gltB; glutamate synthase (NADPH) small chain: HZS52_00370.
- L-Glutamate <=> 2-Oxoglutarate. L-Glutamate + NAD+ + H2O <=> 2-Oxoglutarate + Ammonia + NADH + H+ (R00243, EC 1.4.1.2). Catalysed by glutamate dehydrogenase: HZS52_21665.
- 2-Oxoglutarate <=> Succinyl-CoA. 2-Oxoglutarate + CoA + NAD+ <=> Succinyl-CoA + CO2 + NADH + H+ (R08549, EC 1.2.1.105). Catalysed by 2-oxoglutarate dehydrogenase E1 component: HZS52_21970; dihydrolipoyl dehydrogenase: lpdA; 2-oxoglutarate dehydrogenase E2 component (dihydrolipoamide succinyltransferase): odhB (HZS52_21965).
- 4-Aminobutanoate <=> Succinate semialdehyde. 4-Aminobutanoate + 2-Oxoglutarate <=> Succinate semialdehyde + L-Glutamate (R01648, EC 2.6.1.19). Catalysed by 4-aminobutyrate aminotransferase / (S)-3-amino-2-methylpropionate transaminase / 5-aminovalerate transaminase: gabT.
- L-Glutamate <=> L-Glutamyl-tRNA(Glu). tRNA(Glu) + L-Glutamate + ATP <=> L-Glutamyl-tRNA(Glu) + Diphosphate + AMP (R05578, EC 6.1.1.17). Catalysed by glutamyl-tRNA synthetase: HZS52_22010.
- L-Glutamyl-tRNA(Glu) <=> (S)-4-Amino-5-oxopentanoate. L-Glutamyl-tRNA(Glu) + NADPH + H+ <=> (S)-4-Amino-5-oxopentanoate + tRNA(Glu) + NADP+ (R04109, EC 1.2.1.70). Catalysed by glutamyl-tRNA reductase: HZS52_12315.
- (S)-4-Amino-5-oxopentanoate <=> 5-Aminolevulinate. 5-Aminolevulinate <=> (S)-4-Amino-5-oxopentanoate (R02272, EC 5.4.3.8). Catalysed by glutamate-1-semialdehyde 2,1-aminomutase: hemL (HZS52_04450).
- 5-Aminolevulinate <=> Porphobilinogen. 2 5-Aminolevulinate <=> Porphobilinogen + 2 H2O (R00036, EC 4.2.1.24). Catalysed by porphobilinogen synthase: hemB (HZS52_10125).
- Porphobilinogen <=> Hydroxymethylbilane. 4 Porphobilinogen + H2O <=> Hydroxymethylbilane + 4 Ammonia (R00084, EC 2.5.1.61). Catalysed by hydroxymethylbilane synthase: hemC (HZS52_05655).
- Hydroxymethylbilane <=> Uroporphyrinogen III. Hydroxymethylbilane <=> Uroporphyrinogen III + H2O (R03165, EC 4.2.1.75). Catalysed by uroporphyrinogen-III synthase: HZS52_05650.
- Uroporphyrinogen III <=> Precorrin 2. 2 S-Adenosyl-L-methionine + Uroporphyrinogen III <=> 2 S-Adenosyl-L-homocysteine + Precorrin 2 (R03194, EC 2.1.1.107). Catalysed by uroporphyrin-III C-methyltransferase: cobA (HZS52_15705), cobA (HZS52_23145); uroporphyrin-III C-methyltransferase: HZS52_05645.
- Isocitrate <=> Glyoxylate. Isocitrate <=> Succinate + Glyoxylate (R00479, EC 4.1.3.1). Catalysed by isocitrate/methylisocitrate lyase: HZS52_21765.
- Isocitrate <=> 2-Oxoglutarate. Isocitrate + NAD+ <=> 2-Oxoglutarate + CO2 + NADH + H+ (R00709, EC 1.1.1.41). Catalysed by isocitrate dehydrogenase (NAD+): HZS52_11035.
- 3-Phospho-D-glycerate <=> 3-Phosphonooxypyruvate. 3-Phospho-D-glycerate + NAD+ <=> 3-Phosphonooxypyruvate + NADH + H+ (R01513, EC 1.1.1.95). Catalysed by D-3-phosphoglycerate dehydrogenase / 2-oxoglutarate reductase: HZS52_05160, serA (HZS52_06130), HZS52_06680, HZS52_12150.
- Glycerone phosphate <=> Methylglyoxal. Glycerone phosphate <=> Methylglyoxal + Orthophosphate (R01016, EC 4.2.3.3). Catalysed by methylglyoxal synthase: HZS52_14495.
- D-Fructose 6-phosphate <=> D-Fructose 1,6-bisphosphate. Diphosphate + D-Fructose 6-phosphate <=> Orthophosphate + D-Fructose 1,6-bisphosphate (R00764, EC 2.7.1.90). Catalysed by ATP-dependent phosphofructokinase / diphosphate-dependent phosphofructokinase: HZS52_17885.
- D-Ribose 5-phosphate <=> 5-Phospho-alpha-D-ribose 1-diphosphate. ATP + D-Ribose 5-phosphate <=> AMP + 5-Phospho-alpha-D-ribose 1-diphosphate (R01049, EC 2.7.6.1). Catalysed by ribose-phosphate pyrophosphokinase: HZS52_12290.
- N6-Hydroxy-L-lysine <=> N6-Acetyl-N6-hydroxy-L-lysine. Acetyl-CoA + N6-Hydroxy-L-lysine <=> CoA + N6-Acetyl-N6-hydroxy-L-lysine (R03168, EC 2.3.1.102). Catalysed by acetyl CoA:N6-hydroxylysine acetyl transferase: HZS52_23410.
- Glutaconyl-1-CoA <=> Crotonoyl-CoA. Glutaconyl-1-CoA <=> Crotonoyl-CoA + CO2 (R03028, EC 1.3.8.6, 7.2.4.5). Catalysed by carboxybiotin decarboxylase: HZS52_00280.
- L-Serine <=> O-Acetyl-L-serine. L-Serine + Acetyl-CoA <=> O-Acetyl-L-serine + CoA (R00586, EC 2.3.1.30). Catalysed by serine O-acetyltransferase: cysE (HZS52_00760).
- L-Serine <=> 5,10-Methylenetetrahydromethanopterin. L-Serine + 5,6,7,8-Tetrahydromethanopterin <=> 5,10-Methylenetetrahydromethanopterin + Glycine + H2O (R09099, EC 2.1.2.1). Catalysed by glycine hydroxymethyltransferase: HZS52_07175, HZS52_21120.
- 2-Phospho-D-glycerate <=> 3-Phospho-D-glycerate (R01518, EC 5.4.2.11, 5.4.2.12). Catalysed by 2,3-bisphosphoglycerate-dependent phosphoglycerate mutase: HZS52_20075; 2,3-bisphosphoglycerate-independent phosphoglycerate mutase: HZS52_04215; 2,3-bisphosphoglycerate-dependent phosphoglycerate mutase: HZS52_06035.
- 6-Phospho-D-gluconate <=> 6-Phospho-2-dehydro-D-gluconate. 6-Phospho-D-gluconate + NAD+ <=> 6-Phospho-2-dehydro-D-gluconate + NADH + H+ (R02032, EC 1.1.1.43). Catalysed by phosphogluconate 2-dehydrogenase: HZS52_17665, HZS52_19875.
- 6-Phospho-D-gluconate <=> 6-Phospho-2-dehydro-D-gluconate. 6-Phospho-D-gluconate + NADP+ <=> 6-Phospho-2-dehydro-D-gluconate + NADPH + H+ (R02034, EC 1.1.1.43). Catalysed by phosphogluconate 2-dehydrogenase: HZS52_17665, HZS52_19875.
- alpha-D-Glucose 6-phosphate <=> beta-D-Fructose 6-phosphate (R02740, EC 5.3.1.9). Catalysed by glucose-6-phosphate isomerase: pgi.
- Homogentisate <=> 4-Maleylacetoacetate. Homogentisate + Oxygen <=> 4-Maleylacetoacetate (R02519, EC 1.13.11.5). Catalysed by homogentisate 1,2-dioxygenase: HZS52_06955.
- 4-Maleylacetoacetate <=> 4-Fumarylacetoacetate (R03181, EC 5.2.1.2). Catalysed by maleylacetoacetate isomerase: maiA (HZS52_06945).
- Benzene-1,2,4-triol <=> 2-Maleylacetate. Benzene-1,2,4-triol + Oxygen <=> 2-Maleylacetate (R03891, EC 1.13.11.37). Catalysed by hydroxyquinol 1,2-dioxygenase: HZS52_05525.
- Benzene-1,2,4-triol <=> 3-Hydroxy-cis,cis-muconate. Benzene-1,2,4-triol + Oxygen <=> 3-Hydroxy-cis,cis-muconate (R04061, EC 1.13.11.37). Catalysed by hydroxyquinol 1,2-dioxygenase: HZS52_05525.
- 4-Hydroxybenzoate <=> Phenol. 4-Hydroxybenzoate <=> Phenol + CO2 (R01238, EC 4.1.1.61). Catalysed by flavin prenyltransferase: HZS52_15240.
- 3,4-Dihydroxybenzoate <=> 3-Carboxy-cis,cis-muconate. 3,4-Dihydroxybenzoate + Oxygen <=> 3-Carboxy-cis,cis-muconate (R01631, EC 1.13.11.3). Catalysed by protocatechuate 3,4-dioxygenase, alpha subunit: pcaG (HZS52_05230); protocatechuate 3,4-dioxygenase, beta subunit: pcaH (HZS52_05225).
- Formate <=> CO2. Formate + NAD+ <=> H+ + CO2 + NADH (R00519, EC 1.17.1.9). Catalysed by formate dehydrogenase major subunit: fdhF (HZS52_06345), fdhF (HZS52_07150), HZS52_08620; formate dehydrogenase iron-sulfur subunit: HZS52_06350, HZS52_08625; formate dehydrogenase subunit delta: HZS52_06335; formate dehydrogenase subunit gamma: HZS52_06355, HZS52_08630; formate dehydrogenase beta subunit: HZS52_07145.
- 4-Hydroxybenzoate <=> 3,4-Dihydroxybenzoate. 4-Hydroxybenzoate + Oxygen + NADPH + H+ <=> 3,4-Dihydroxybenzoate + NADP+ + H2O (R01298, EC 1.14.13.2). Catalysed by p-hydroxybenzoate 3-monooxygenase: pobA (HZS52_05435).
- 4-Hydroxybenzoate <=> 4-Hydroxybenzoyl-CoA. 4-Hydroxybenzoyl-CoA + H2O <=> 4-Hydroxybenzoate + CoA (R01301, EC 3.1.2.23). Catalysed by 4-hydroxybenzoyl-CoA thioesterase: HZS52_20755.
- Formaldehyde <=> Formate. Formaldehyde + NAD+ + H2O <=> Formate + NADH + H+ (R00604, EC 1.2.1.46). Catalysed by glutathione-independent formaldehyde dehydrogenase: fdhA (HZS52_07140).
- S-(Hydroxymethyl)glutathione <=> S-Formylglutathione. S-(Hydroxymethyl)glutathione + NAD+ <=> S-Formylglutathione + NADH + H+ (R06983, EC 1.1.1.284). Catalysed by S-(hydroxymethyl)glutathione dehydrogenase / alcohol dehydrogenase: HZS52_11325.
- S-Formylglutathione <=> Formate. S-Formylglutathione + H2O <=> Formate + Glutathione (R00527, EC 3.1.2.12). Catalysed by S-formylglutathione hydrolase: fghA (HZS52_11330).
- D-Gluconic acid <=> 6-Phospho-D-gluconate. ATP + D-Gluconic acid <=> ADP + 6-Phospho-D-gluconate (R01737, EC 2.7.1.12). Catalysed by gluconokinase: HZS52_22200.
- 2-Keto-D-gluconic acid <=> 6-Phospho-2-dehydro-D-gluconate. ATP + 2-Keto-D-gluconic acid <=> ADP + 6-Phospho-2-dehydro-D-gluconate (R02658, EC 2.7.1.13). Catalysed by dehydrogluconokinase: HZS52_19870.
- 2-Dehydro-3-deoxy-D-gluconate <=> (4S)-4,6-Dihydroxy-2,5-dioxohexanoate. 2-Dehydro-3-deoxy-D-gluconate + NAD+ <=> (4S)-4,6-Dihydroxy-2,5-dioxohexanoate + NADH + H+ (R01542, EC 1.1.1.127). Catalysed by 2-dehydro-3-deoxy-D-gluconate 5-dehydrogenase: kduD (HZS52_19905).
- L-Aspartate 4-semialdehyde <=> (2S,4S)-4-Hydroxy-2,3,4,5-tetrahydrodipicolinate. L-Aspartate 4-semialdehyde + Pyruvate <=> (2S,4S)-4-Hydroxy-2,3,4,5-tetrahydrodipicolinate + H2O (R10147, EC 4.3.3.7). Catalysed by 4-hydroxy-tetrahydrodipicolinate synthase: HZS52_10290, HZS52_12400, HZS52_13680, HZS52_17660.
- Ectoine <=> 5-Hydroxyectoine. Ectoine + 2-Oxoglutarate + Oxygen <=> 5-Hydroxyectoine + Succinate + CO2 (R08050, EC 1.14.11.55). Catalysed by ectoine hydroxylase: thpD (HZS52_05815), thpD (HZS52_09840).
- 5-Hydroxyectoine <=> (2S,3S)-2-Acetamido-3-hydroxy-4-aminobutyrate. 5-Hydroxyectoine + H2O <=> (2S,3S)-2-Acetamido-3-hydroxy-4-aminobutyrate (R13638, EC 3.5.4.44). Catalysed by ectoine hydrolase: doeA.
- (2S,3S)-2-Acetamido-3-hydroxy-4-aminobutyrate <=> 4-Amino-L-allothreonine. (2S,3S)-2-Acetamido-3-hydroxy-4-aminobutyrate + H2O <=> 4-Amino-L-allothreonine + Acetate (R13639, EC 3.5.1.125). Catalysed by N2-acetyl-L-2,4-diaminobutanoate deacetylase: doeB.
- 3-Hydroxypimeloyl-CoA <=> 3-Oxopimeloyl-CoA. 3-Hydroxypimeloyl-CoA + NAD+ <=> 3-Oxopimeloyl-CoA + NADH + H+ (R05305, EC 1.1.1.35). Catalysed by 3-hydroxyacyl-CoA dehydrogenase / enoyl-CoA hydratase / 3-hydroxybutyryl-CoA epimerase / enoyl-CoA isomerase: fadB; 3-hydroxyacyl-CoA dehydrogenase: HZS52_08255, HZS52_16365.
- 3-Oxopimeloyl-CoA <=> Glutaryl-CoA. 3-Oxopimeloyl-CoA + CoA <=> Glutaryl-CoA + Acetyl-CoA (R05586, EC 2.3.1.16). Catalysed by acetyl-CoA acyltransferase: pcaF, fadA.
- Xanthine <=> Urate. Xanthine + NAD+ + H2O <=> Urate + NADH + H+ (R02103, EC 1.17.1.4). Catalysed by xanthine dehydrogenase small subunit: xdhA (HZS52_16060); xanthine dehydrogenase large subunit: xdhB (HZS52_16055).
- 5-Hydroxyisourate <=> 5-Hydroxy-2-oxo-4-ureido-2,5-dihydro-1H-imidazole-5-carboxylate. 5-Hydroxyisourate + H2O <=> 5-Hydroxy-2-oxo-4-ureido-2,5-dihydro-1H-imidazole-5-carboxylate (R06601, EC 3.5.2.17). Catalysed by 5-hydroxyisourate hydrolase: uraH (HZS52_10555).
- (S)-Allantoin <=> Allantoate. (S)-Allantoin + H2O <=> Allantoate (R02425, EC 3.5.2.5). Catalysed by allantoinase: puuE (HZS52_10590).
- Urea <=> HCO3- + Ammonia. Urea + 2 H2O <=> HCO3- + 2 Ammonia (R13420, EC 3.5.1.5). Catalysed by urease subunit alpha: ureC (HZS52_06305); urease subunit beta: HZS52_06300; urease subunit gamma: HZS52_06295.
- Ammonia <=> L-Glutamine. ATP + L-Glutamate + Ammonia <=> ADP + Orthophosphate + L-Glutamine (R00253, EC 6.3.1.2). Catalysed by glutamine synthetase: glnA (HZS52_03155).
- Allantoate <=> (S)-Ureidoglycine. Allantoate + H2O <=> (S)-Ureidoglycine + Ammonia + CO2 (R02423, EC 3.5.3.9). Catalysed by allantoate deiminase: HZS52_08125.
- (S)-Ureidoglycine <=> (S)-Ureidoglycolate. (S)-Ureidoglycine + H2O <=> (S)-Ureidoglycolate + Ammonia (R05554, EC 3.5.3.26). Catalysed by (S)-ureidoglycine aminohydrolase: HZS52_10625.
- (S)-Allantoin <=> (R)(-)-Allantoin (R03925, EC 5.1.99.3). Catalysed by allantoin racemase: HZS52_10585.
- Acrylic acid <=> Propenoyl-CoA. Acetyl-CoA + Acrylic acid <=> Acetate + Propenoyl-CoA (R05509, EC 2.8.3.12). Catalysed by glutaconate CoA-transferase, subunit A: HZS52_05205; glutaconate CoA-transferase, subunit B: HZS52_05210.
- Acrylic acid <=> Acrylamide. Acrylic acid + Ammonia <=> Acrylamide + H2O (R05551, EC 3.5.1.4). Catalysed by amidase: HZS52_05455, HZS52_09815, HZS52_09825.
- 3'-Phosphoadenylyl sulfate <=> Adenylyl sulfate. 3'-Phosphoadenylyl sulfate + H2O <=> Adenylyl sulfate + Orthophosphate (R00508, EC 3.1.3.7). Catalysed by 3'(2'), 5'-bisphosphate nucleotidase: cysQ (HZS52_20445).
- 3-Oxoadipate <=> 2-Maleylacetate. 3-Oxoadipate + NAD+ <=> 2-Maleylacetate + NADH + H+ (R02988, EC 1.3.1.32). Catalysed by maleylacetate reductase: HZS52_05520.
- 3-Oxoadipate <=> 2-Maleylacetate. 3-Oxoadipate + NADP+ <=> 2-Maleylacetate + NADPH + H+ (R02989, EC 1.3.1.32). Catalysed by maleylacetate reductase: HZS52_05520.
- Anthranilate <=> Anthraniloyl-CoA. ATP + Anthranilate + CoA <=> AMP + Diphosphate + Anthraniloyl-CoA (R00982, EC 6.2.1.32). Catalysed by 2-aminobenzoate-CoA ligase: HZS52_20725.
- Anthraniloyl-CoA <=> 2-Amino-5-oxocyclohex-1-enecarbonyl-CoA. Anthraniloyl-CoA + Oxygen + 2 NADH + 2 H+ <=> 2-Amino-5-oxocyclohex-1-enecarbonyl-CoA + H2O + 2 NAD+ (R03998, EC 1.14.13.40). Catalysed by anthraniloyl-CoA monooxygenase: HZS52_20700.
- Anthraniloyl-CoA <=> 2-Amino-5-oxocyclohex-1-enecarbonyl-CoA. Anthraniloyl-CoA + Oxygen + 2 NADPH + 2 H+ <=> 2-Amino-5-oxocyclohex-1-enecarbonyl-CoA + H2O + 2 NADP+ (R03999, EC 1.14.13.40). Catalysed by anthraniloyl-CoA monooxygenase: HZS52_20700.
- Thiosulfate <=> Sulfite. Thiosulfate + Cyanide ion <=> Sulfite + Thiocyanate (R01931, EC 2.8.1.1). Catalysed by thiosulfate/3-mercaptopyruvate sulfurtransferase: HZS52_19600.
- D-Glucose 1-phosphate <=> UDP-glucose. UTP + D-Glucose 1-phosphate <=> Diphosphate + UDP-glucose (R00289, EC 2.7.7.9). Catalysed by UTP--glucose-1-phosphate uridylyltransferase: galU (HZS52_16935).
- UDP-glucose <=> UDP-glucuronate. UDP-glucose + H2O + 2 NAD+ <=> UDP-glucuronate + 2 NADH + 2 H+ (R00286, EC 1.1.1.22). Catalysed by UDPglucose 6-dehydrogenase: HZS52_09310, HZS52_16930, HZS52_18115, HZS52_20395.
- O-Phospho-L-serine <=> L-Serine. O-Phospho-L-serine + H2O <=> L-Serine + Orthophosphate (R00582, EC 3.1.3.3). Catalysed by phosphoserine phosphatase: serB (HZS52_19705).
- (R)-Lactate <=> Pyruvate. (R)-Lactate + NAD+ <=> Pyruvate + NADH + H+ (R00704, EC 1.1.1.28). Catalysed by D-lactate dehydrogenase (quinone): dld (HZS52_00845); D-lactate dehydrogenase: HZS52_05820.
- Ethanol <=> Acetaldehyde. Ethanol + NADP+ <=> Acetaldehyde + NADPH + H+ (R00746, EC 1.1.1.2). Catalysed by alcohol dehydrogenase (NADP+): HZS52_12210.
- Ethanol <=> Acetaldehyde. Ethanol + NAD+ <=> Acetaldehyde + NADH + H+ (R00754, EC 1.1.1.1). Catalysed by alcohol dehydrogenase: HZS52_04830; S-(hydroxymethyl)glutathione dehydrogenase / alcohol dehydrogenase: HZS52_11325; alcohol dehydrogenase, propanol-preferring: adhP (HZS52_10790).
- D-Fructose 1-phosphate <=> Glycerone phosphate. D-Fructose 1-phosphate <=> Glycerone phosphate + D-Glyceraldehyde (R02568, EC 4.1.2.13). Catalysed by fructose-bisphosphate aldolase, class II: HZS52_04115; fructose-bisphosphate aldolase, class I: HZS52_08395.
- alpha-D-Glucose <=> beta-D-Glucose (R01602, EC 5.1.3.3). Catalysed by aldose 1-epimerase: HZS52_09145.
- D-Glucono-1,5-lactone <=> D-Gluconic acid. D-Glucono-1,5-lactone + H2O <=> D-Gluconic acid (R01519, EC 3.1.1.17). Catalysed by gluconolactonase: HZS52_06650, HZS52_06850, HZS52_12965.
- beta-D-Glucose <=> beta-D-Glucose 6-phosphate. ATP + beta-D-Glucose <=> ADP + beta-D-Glucose 6-phosphate (R01600, EC 2.7.1.2). Catalysed by glucokinase: glk (HZS52_14670).
- alpha-D-Glucose <=> alpha-D-Glucose 6-phosphate. ATP + alpha-D-Glucose <=> ADP + alpha-D-Glucose 6-phosphate (R01786, EC 2.7.1.2). Catalysed by glucokinase: glk.
- D-Glucose 1-phosphate <=> alpha-D-Glucose 6-phosphate (R00959, EC 5.4.2.2). Catalysed by phosphoglucomutase: HZS52_20400; phosphomannomutase / phosphoglucomutase: HZS52_01540.
- Butanoyl-CoA <=> Crotonoyl-CoA. Butanoyl-CoA + NAD+ <=> Crotonoyl-CoA + NADH + H+ (R01171, EC 1.3.1.44). Catalysed by enoyl-[acyl-carrier protein] reductase / trans-2-enoyl-CoA reductase (NAD+): HZS52_11895.
- myo-Inositol <=> 2,4,6/3,5-Pentahydroxycyclohexanone. myo-Inositol + NAD+ <=> 2,4,6/3,5-Pentahydroxycyclohexanone + NADH + H+ (R01183, EC 1.1.1.18). Catalysed by myo-inositol 2-dehydrogenase / D-chiro-inositol 1-dehydrogenase: iolG (HZS52_07710).
- 2,4,6/3,5-Pentahydroxycyclohexanone <=> 3D-3,5/4-Trihydroxycyclohexane-1,2-dione. 2,4,6/3,5-Pentahydroxycyclohexanone <=> 3D-3,5/4-Trihydroxycyclohexane-1,2-dione + H2O (R02782, EC 4.2.1.44). Catalysed by inosose dehydratase: iolE (HZS52_07750).
- 3D-3,5/4-Trihydroxycyclohexane-1,2-dione <=> 5-Deoxy-D-glucuronate. 3D-3,5/4-Trihydroxycyclohexane-1,2-dione + H2O <=> 5-Deoxy-D-glucuronate (R08603, EC 3.7.1.22). Catalysed by 3D-(3,5/4)-trihydroxycyclohexane-1,2-dione acylhydrolase (decyclizing): iolD (HZS52_07745).
- 5-Deoxy-D-glucuronate <=> 2-Deoxy-5-keto-D-gluconic acid (R08503, EC 5.3.1.30). Catalysed by 5-deoxy-glucuronate isomerase: iolB (HZS52_07705).
- 2-Deoxy-5-keto-D-gluconic acid <=> 2-Deoxy-5-keto-D-gluconic acid 6-phosphate. 2-Deoxy-5-keto-D-gluconic acid + ATP <=> 2-Deoxy-5-keto-D-gluconic acid 6-phosphate + ADP (R05661, EC 2.7.1.92). Catalysed by 5-dehydro-2-deoxygluconokinase: iolC (HZS52_07740).
- Benzoyl phosphate <=> Benzoate. Benzoyl phosphate + H2O <=> Benzoate + Orthophosphate (R01421, EC 3.6.1.7). Catalysed by acylphosphatase: HZS52_17020.
- D-Glucuronate <=> D-Fructuronate (R01482, EC 5.3.1.12). Catalysed by glucuronate isomerase: uxaC.
- Pyridoxamine <=> Pyridoxal. Pyridoxamine + H2O + Oxygen <=> Pyridoxal + Ammonia + Hydrogen peroxide (R01710, EC 1.4.3.5). Catalysed by pyridoxamine 5'-phosphate oxidase: pdxH (HZS52_16780).
- Pyridoxine <=> Pyridoxal. Pyridoxine + Oxygen <=> Pyridoxal + Hydrogen peroxide (R01711, EC 1.4.3.5). Catalysed by pyridoxamine 5'-phosphate oxidase: pdxH.
- L-Homoserine <=> O-Phospho-L-homoserine. ATP + L-Homoserine <=> ADP + O-Phospho-L-homoserine (R01771, EC 2.7.1.39). Catalysed by homoserine kinase type II: HZS52_09855.
- O-Phospho-L-homoserine <=> L-Threonine. O-Phospho-L-homoserine + H2O <=> L-Threonine + Orthophosphate (R01466, EC 4.2.3.1). Catalysed by threonine synthase: HZS52_01645.
- L-Threonine <=> Glycine. L-Threonine <=> Glycine + Acetaldehyde (R00751, EC 4.1.2.48). Catalysed by threonine aldolase: HZS52_13045, ltaE (HZS52_23320).
- L-Homoserine <=> L-Aspartate 4-semialdehyde. L-Homoserine + NAD+ <=> L-Aspartate 4-semialdehyde + NADH + H+ (R01773, EC 1.1.1.3). Catalysed by homoserine dehydrogenase: HZS52_01650.
- L-Homoserine <=> L-Aspartate 4-semialdehyde. L-Homoserine + NADP+ <=> L-Aspartate 4-semialdehyde + NADPH + H+ (R01775, EC 1.1.1.3). Catalysed by homoserine dehydrogenase: HZS52_01650.
- L-Homoserine <=> O-Succinyl-L-homoserine. Succinyl-CoA + L-Homoserine <=> CoA + O-Succinyl-L-homoserine (R01777, EC 2.3.1.46). Catalysed by homoserine O-acetyltransferase/O-succinyltransferase: HZS52_00515, HZS52_02355.
- 2,4-Diketo-3-deoxy-L-fuconate <=> (S)-Lactate. 2,4-Diketo-3-deoxy-L-fuconate + H2O <=> (S)-Lactate + Pyruvate (R10691, EC 3.7.1.26). Catalysed by 2,4-didehydro-3-deoxy-L-rhamnonate hydrolase: HZS52_19835.
- D-Mannonate <=> D-Fructuronate. D-Mannonate + NAD+ <=> D-Fructuronate + NADH + H+ (R02454, EC 1.1.1.57). Catalysed by fructuronate reductase: HZS52_19940.
- epsilon-Caprolactone <=> 6-Hydroxyhexanoic acid. epsilon-Caprolactone + H2O <=> 6-Hydroxyhexanoic acid (R03751, EC 3.1.1.17). Catalysed by gluconolactonase: HZS52_06650, HZS52_06850, HZS52_12965.
- 4-Hydroxyphenylacetate <=> 3,4-Dihydroxyphenylacetate. 4-Hydroxyphenylacetate + Oxygen + NADH + H+ <=> 3,4-Dihydroxyphenylacetate + NAD+ + H2O (R02698, EC 1.14.14.9). Catalysed by 4-hydroxyphenylacetate 3-monooxygenase: HZS52_07390.
- N-Succinyl-LL-2,6-diaminoheptanedioate <=> LL-2,6-Diaminoheptanedioate. N-Succinyl-LL-2,6-diaminoheptanedioate + H2O <=> Succinate + LL-2,6-Diaminoheptanedioate (R02734, EC 3.5.1.18). Catalysed by succinyl-diaminopimelate desuccinylase: dapE (HZS52_01475).
- LL-2,6-Diaminoheptanedioate <=> meso-2,6-Diaminoheptanedioate (R02735, EC 5.1.1.7). Catalysed by diaminopimelate epimerase: dapF (HZS52_05675).
- meso-2,6-Diaminoheptanedioate <=> L-Lysine. meso-2,6-Diaminoheptanedioate <=> L-Lysine + CO2 (R00451, EC 4.1.1.20). Catalysed by diaminopimelate decarboxylase: lysA (HZS52_05670).
- 4-Hydroxy-3-methoxy-benzaldehyde <=> Vanillate. 4-Hydroxy-3-methoxy-benzaldehyde + NAD+ + H2O <=> Vanillate + NADH + H+ (R05699, EC 1.2.1.67). Catalysed by vanillin dehydrogenase: HZS52_05325, HZS52_05355.
- Vanillate <=> 3,4-Dihydroxybenzoate. Vanillate + Oxygen + NADH + H+ <=> 3,4-Dihydroxybenzoate + NAD+ + H2O + Formaldehyde (R05274, EC 1.14.13.82). Catalysed by vanillate monooxygenase: HZS52_05285.
- D-Fructose <=> D-Fructose 1-phosphate. Protein N(pi)-phospho-L-histidine + D-Fructose <=> Protein histidine + D-Fructose 1-phosphate (R03232, EC 2.7.1.202). Catalysed by fructose PTS system EIIBC or EIIC component: HZS52_14475.
- 2-Carboxy-2,5-dihydro-5-oxofuran-2-acetate <=> 3-Carboxy-cis,cis-muconate (R03307, EC 5.5.1.2). Catalysed by 3-carboxy-cis,cis-muconate cycloisomerase: HZS52_05200.
- 2-Carboxy-2,5-dihydro-5-oxofuran-2-acetate <=> 2-Oxo-2,3-dihydrofuran-5-acetate. 2-Carboxy-2,5-dihydro-5-oxofuran-2-acetate <=> 2-Oxo-2,3-dihydrofuran-5-acetate + CO2 (R03470, EC 4.1.1.44). Catalysed by 4-carboxymuconolactone decarboxylase: HZS52_00150, HZS52_08285; 3-oxoadipate enol-lactonase / 4-carboxymuconolactone decarboxylase: HZS52_05220.
- D-Allose 6-phosphate <=> D-Allulose 6-phosphate (R09030, EC 5.3.1.6). Catalysed by ribose 5-phosphate isomerase B: HZS52_11725.
- 3-Hydroxy-3-(4-methylpent-3-en-1-yl)glutaryl-CoA <=> 7-Methyl-3-oxo-6-octenoyl-CoA. 3-Hydroxy-3-(4-methylpent-3-en-1-yl)glutaryl-CoA <=> 7-Methyl-3-oxo-6-octenoyl-CoA + Acetate (R08090, EC 4.1.3.4). Catalysed by hydroxymethylglutaryl-CoA lyase: HZS52_08950, HZS52_18650.
- 7-Methyl-3-oxo-6-octenoyl-CoA <=> 5-Methylhex-4-enoyl-CoA + Acetyl-CoA. 7-Methyl-3-oxo-6-octenoyl-CoA + CoA <=> 5-Methylhex-4-enoyl-CoA + Acetyl-CoA (R08091, EC 2.3.1.16). Catalysed by acetyl-CoA acyltransferase: pcaF, fadA.
- (2E)-5-Methylhexa-2,4-dienoyl-CoA <=> 3-Hydroxy-5-methylhex-4-enoyl-CoA. (2E)-5-Methylhexa-2,4-dienoyl-CoA + H2O <=> 3-Hydroxy-5-methylhex-4-enoyl-CoA (R08093, EC 4.2.1.17). Catalysed by 3-hydroxyacyl-CoA dehydrogenase / enoyl-CoA hydratase / 3-hydroxybutyryl-CoA epimerase / enoyl-CoA isomerase: fadB.
- 3-Hydroxy-5-methylhex-4-enoyl-CoA <=> 5-Methyl-3-oxo-4-hexenoyl-CoA. 3-Hydroxy-5-methylhex-4-enoyl-CoA + NAD+ <=> 5-Methyl-3-oxo-4-hexenoyl-CoA + NADH + H+ (R08094, EC 1.1.1.35). Catalysed by 3-hydroxyacyl-CoA dehydrogenase / enoyl-CoA hydratase / 3-hydroxybutyryl-CoA epimerase / enoyl-CoA isomerase: fadB.
- 5-Methyl-3-oxo-4-hexenoyl-CoA <=> 3-Methylcrotonyl-CoA. 5-Methyl-3-oxo-4-hexenoyl-CoA + CoA <=> 3-Methylcrotonyl-CoA + Acetyl-CoA (R08095, EC 2.3.1.16). Catalysed by acetyl-CoA acyltransferase: pcaF, fadA.
- (S)-4-Hydroxymandelate <=> 4-Hydroxyphenylglyoxylate. (S)-4-Hydroxymandelate + Acceptor <=> 4-Hydroxyphenylglyoxylate + Reduced acceptor (R04160, EC 1.1.99.31). Catalysed by (S)-mandelate dehydrogenase: HZS52_06555.
- 4-Hydroxyphenylglyoxylate <=> 4-Hydroxybenzaldehyde. 4-Hydroxyphenylglyoxylate <=> 4-Hydroxybenzaldehyde + CO2 (R02672, EC 4.1.1.7). Catalysed by benzoylformate decarboxylase: HZS52_05345.
- 2-Chloromaleylacetate <=> 2-Maleylacetate. 2-Chloromaleylacetate + NADH <=> 2-Maleylacetate + NAD+ + Cl- (R05355, EC 1.3.1.32). Catalysed by maleylacetate reductase: HZS52_05520.
- 2-Aminoethylphosphonate <=> Phosphonoacetaldehyde. 2-Aminoethylphosphonate + Pyruvate <=> Phosphonoacetaldehyde + L-Alanine (R04152, EC 2.6.1.37). Catalysed by 2-aminoethylphosphonate-pyruvate transaminase: HZS52_07655.
- O-Phospho-L-serine <=> 3-Phosphonooxypyruvate. O-Phospho-L-serine + 2-Oxoglutarate <=> 3-Phosphonooxypyruvate + L-Glutamate (R04173, EC 2.6.1.52). Catalysed by phosphoserine aminotransferase: serC (HZS52_17760).
- 2,3,4,5-Tetrahydrodipicolinate <=> (2S,4S)-4-Hydroxy-2,3,4,5-tetrahydrodipicolinate. 2,3,4,5-Tetrahydrodipicolinate + NAD+ + H2O <=> (2S,4S)-4-Hydroxy-2,3,4,5-tetrahydrodipicolinate + NADH + H+ (R04198, EC 1.17.1.8). Catalysed by 4-hydroxy-tetrahydrodipicolinate reductase: dapB (HZS52_02570).
- 2,3,4,5-Tetrahydrodipicolinate <=> (2S,4S)-4-Hydroxy-2,3,4,5-tetrahydrodipicolinate. 2,3,4,5-Tetrahydrodipicolinate + NADP+ + H2O <=> (2S,4S)-4-Hydroxy-2,3,4,5-tetrahydrodipicolinate + NADPH + H+ (R04199, EC 1.17.1.8). Catalysed by 4-hydroxy-tetrahydrodipicolinate reductase: dapB.
- 3-Chloro-cis,cis-muconate <=> Protoanemonin. 3-Chloro-cis,cis-muconate <=> Protoanemonin + Hydrochloric acid + CO2 (R05390, EC 5.5.1.1). Catalysed by muconate cycloisomerase: HZS52_05615.
- 2-Bromomaleylacetate <=> 2-Maleylacetate. 2-Bromomaleylacetate + NADH + H+ <=> 2-Maleylacetate + NAD+ + Bromide (R07781, EC 1.3.1.32). Catalysed by maleylacetate reductase: HZS52_05520.
- 2,3,4,5-Tetrahydrodipicolinate <=> N-Succinyl-2-L-amino-6-oxoheptanedioate. Succinyl-CoA + 2,3,4,5-Tetrahydrodipicolinate + H2O <=> CoA + N-Succinyl-2-L-amino-6-oxoheptanedioate (R04365, EC 2.3.1.117). Catalysed by 2,3,4,5-tetrahydropyridine-2,6-dicarboxylate N-succinyltransferase: dapD (HZS52_01470).
- N-Succinyl-LL-2,6-diaminoheptanedioate <=> N-Succinyl-2-L-amino-6-oxoheptanedioate. N-Succinyl-LL-2,6-diaminoheptanedioate + 2-Oxoglutarate <=> N-Succinyl-2-L-amino-6-oxoheptanedioate + L-Glutamate (R04475, EC 2.6.1.17). Catalysed by acetylornithine/N-succinyldiaminopimelate aminotransferase: HZS52_11915; N-succinyldiaminopimelate aminotransferase: dapC (HZS52_01460).
- Chloroacetaldehyde <=> Chloroacetic acid. Chloroacetaldehyde + NAD+ + H2O <=> Chloroacetic acid + NADH + H+ (R05286, EC 1.2.1.3). Catalysed by aldehyde dehydrogenase (NAD+): HZS52_07955, HZS52_17900.
- Chloroacetic acid <=> Glycolate. Chloroacetic acid + H2O <=> Glycolate + Hydrochloric acid (R05287, EC 3.8.1.2, 3.8.1.3). Catalysed by 2-haloacid dehalogenase: HZS52_10980, HZS52_12610; haloacetate dehalogenase: HZS52_10890.
- 4-Methylmuconolactone <=> 3-Methyl-cis,cis-hexadienedioate (R05300, EC 5.5.1.1). Catalysed by muconate cycloisomerase: HZS52_05615.
- trans-3-Chloro-2-propene-1-ol <=> trans-3-Chloroallyl aldehyde. trans-3-Chloro-2-propene-1-ol + NAD+ <=> trans-3-Chloroallyl aldehyde + NADH + H+ (R05233, EC 1.1.1.1). Catalysed by alcohol dehydrogenase: HZS52_04830; S-(hydroxymethyl)glutathione dehydrogenase / alcohol dehydrogenase: HZS52_11325; alcohol dehydrogenase, propanol-preferring: adhP.
- trans-3-Chloroallyl aldehyde <=> trans-3-Chloroacrylic acid. trans-3-Chloroallyl aldehyde + H2O <=> trans-3-Chloroacrylic acid + 2 H+ (R05237, EC 1.2.1.3). Catalysed by aldehyde dehydrogenase (NAD+): HZS52_07955, HZS52_17900.
- cis-3-Chloro-2-propene-1-ol <=> cis-3-Chloroallyl aldehyde. cis-3-Chloro-2-propene-1-ol + NAD+ <=> cis-3-Chloroallyl aldehyde + NADH + H+ (R05234, EC 1.1.1.1). Catalysed by alcohol dehydrogenase: HZS52_04830; S-(hydroxymethyl)glutathione dehydrogenase / alcohol dehydrogenase: HZS52_11325; alcohol dehydrogenase, propanol-preferring: adhP.
- cis-3-Chloroallyl aldehyde <=> cis-3-Chloroacrylic acid. cis-3-Chloroallyl aldehyde + H2O <=> cis-3-Chloroacrylic acid + 2 H+ (R05238, EC 1.2.1.3). Catalysed by aldehyde dehydrogenase (NAD+): HZS52_07955, HZS52_17900.
- Phenylacetaldehyde <=> Phenylacetic acid. Phenylacetaldehyde + NAD+ + H2O <=> Phenylacetic acid + NADH + H+ (R02536, EC 1.2.1.39). Catalysed by phenylacetaldehyde dehydrogenase: HZS52_05570.
- Benzoylacetyl-CoA <=> Benzoyl-CoA. Benzoylacetyl-CoA + CoA <=> Benzoyl-CoA + Acetyl-CoA (R05506, EC 2.3.1.16). Catalysed by acetyl-CoA acyltransferase: pcaF, fadA.
- 3-(3-Hydroxyphenyl)propanoic acid <=> 3-(2,3-Dihydroxyphenyl)propanoate. 3-(3-Hydroxyphenyl)propanoic acid + Oxygen + NADH + H+ <=> 3-(2,3-Dihydroxyphenyl)propanoate + H2O + NAD+ (R06786, EC 1.14.13.127). Catalysed by 3-(3-hydroxy-phenyl)propionate hydroxylase: HZS52_06965.
- 4-Chlorocatechol <=> 3-Chloro-cis,cis-muconate. 4-Chlorocatechol + Oxygen <=> 3-Chloro-cis,cis-muconate (R04258, EC 1.13.11.1). Catalysed by catechol 1,2-dioxygenase: catA.
- D-Mannonate <=> 2-Dehydro-3-deoxy-D-gluconate. D-Mannonate <=> 2-Dehydro-3-deoxy-D-gluconate + H2O (R05606, EC 4.2.1.8). Catalysed by mannonate dehydratase: HZS52_19965.
- Ferulate <=> Feruloyl-CoA. Ferulate + CoA + ATP <=> Feruloyl-CoA + Products of ATP breakdown (R05744, EC 6.2.1.34). Catalysed by trans-feruloyl-CoA synthase: HZS52_05300.
- 2,5-Dichloro-4-oxohex-2-enedioate <=> 2-Chloro-3-oxoadipate. 2,5-Dichloro-4-oxohex-2-enedioate + 2 NADH + 2 H+ <=> 2-Chloro-3-oxoadipate + Hydrochloric acid + 2 NAD+ (R06848, EC 1.3.1.32). Catalysed by maleylacetate reductase: HZS52_05520.
- 4-Hydroxyphenacyl alcohol <=> 4-Hydroxybenzoate. 4-Hydroxyphenacyl alcohol + Oxygen <=> 4-Hydroxybenzoate + Formate (R01305, EC 1.13.11.41). Catalysed by 2,4'-dihydroxyacetophenone dioxygenase: HZS52_06810, HZS52_13485.
- 1-Hydroxymethylnaphthalene <=> 1-Naphthaldehyde. 1-Hydroxymethylnaphthalene + NAD+ <=> 1-Naphthaldehyde + NADH + H+ (R06917, EC 1.1.1.1). Catalysed by alcohol dehydrogenase: HZS52_04830; S-(hydroxymethyl)glutathione dehydrogenase / alcohol dehydrogenase: HZS52_11325; alcohol dehydrogenase, propanol-preferring: adhP.
- (2-Naphthyl)methanol <=> 2-Naphthaldehyde. (2-Naphthyl)methanol + NAD+ <=> 2-Naphthaldehyde + NADH + H+ (R06927, EC 1.1.1.1). Catalysed by alcohol dehydrogenase: HZS52_04830; S-(hydroxymethyl)glutathione dehydrogenase / alcohol dehydrogenase: HZS52_11325; alcohol dehydrogenase, propanol-preferring: adhP.
- 2-Phenylacetamide <=> Phenylacetic acid. 2-Phenylacetamide + H2O <=> Phenylacetic acid + Ammonia (R02540, EC 3.5.1.4). Catalysed by amidase: HZS52_05455, HZS52_09815, HZS52_09825.
- Phenylacetonitrile <=> Phenylacetic acid. Phenylacetonitrile + 2 H2O <=> Phenylacetic acid + Ammonia (R07855, EC 3.5.5.1). Catalysed by nitrilase: HZS52_07260.
- (S)-Mandelate <=> alpha-Oxo-benzeneacetic acid. (S)-Mandelate + FMN <=> alpha-Oxo-benzeneacetic acid + Reduced FMN (R07664, EC 1.1.99.31). Catalysed by (S)-mandelate dehydrogenase: HZS52_06555.
- alpha-Oxo-benzeneacetic acid <=> Benzaldehyde. alpha-Oxo-benzeneacetic acid <=> Benzaldehyde + CO2 (R01764, EC 4.1.1.7). Catalysed by benzoylformate decarboxylase: HZS52_05345.
- Benzonitrile <=> Benzoate. Benzonitrile + 2 H2O <=> Benzoate + Ammonia (R05591, EC 3.5.5.1). Catalysed by nitrilase: HZS52_07260.
- Benzamide <=> Benzoate. Benzamide + H2O <=> Benzoate + Ammonia (R05590, EC 3.5.1.4). Catalysed by amidase: HZS52_05455, HZS52_09815, HZS52_09825.
- 3-Fluorocatechol <=> 2-Fluoro-cis,cis-muconate. 3-Fluorocatechol + Oxygen <=> 2-Fluoro-cis,cis-muconate (R08114, EC 1.13.11.1). Catalysed by catechol 1,2-dioxygenase: catA.
- 4-Fluorocatechol <=> 3-Fluoro-cis,cis-muconate. 4-Fluorocatechol + Oxygen <=> 3-Fluoro-cis,cis-muconate (R08115, EC 1.13.11.1). Catalysed by catechol 1,2-dioxygenase: catA.
- 3-Fluoro-cis,cis-muconate <=> 4-Fluoromuconolactone (R08116, EC 5.5.1.1). Catalysed by muconate cycloisomerase: HZS52_05615.
- L-Fuconate <=> 2-Dehydro-3-deoxy-L-fuconate. L-Fuconate <=> 2-Dehydro-3-deoxy-L-fuconate + H2O (R03688, EC 4.2.1.68). Catalysed by L-fuconate dehydratase: HZS52_08990.
- 2-Dehydro-3-deoxy-L-fuconate <=> 2,4-Diketo-3-deoxy-L-fuconate. 2-Dehydro-3-deoxy-L-fuconate + NAD+ <=> 2,4-Diketo-3-deoxy-L-fuconate + NADH + H+ (R10690, EC 1.1.1.434). Catalysed by 2-dehydro-3-deoxy-L-fuconate 4-dehydrogenase: HZS52_19840.
- Tetrachlorocatechol <=> Tetrachloro-cis,cis-muconate. Tetrachlorocatechol + Oxygen <=> Tetrachloro-cis,cis-muconate (R09134, EC 1.13.11.1). Catalysed by catechol 1,2-dioxygenase: catA.
- 2,3,5-Trichloromaleylacetate <=> 2,4-Dichloro-3-oxoadipate. 2,3,5-Trichloromaleylacetate + 2 NADH + 2 H+ <=> 2,4-Dichloro-3-oxoadipate + 2 NAD+ + Hydrochloric acid (R09137, EC 1.3.1.32). Catalysed by maleylacetate reductase: HZS52_05520.
- 2,3,5-Trichloromaleylacetate <=> 2,4-Dichloro-3-oxoadipate. 2,3,5-Trichloromaleylacetate + 2 NADPH + 2 H+ <=> 2,4-Dichloro-3-oxoadipate + 2 NADP+ + Hydrochloric acid (R09138, EC 1.3.1.32). Catalysed by maleylacetate reductase: HZS52_05520.
- 2-Chloro-5-methylmaleylacetate <=> 5-Methylmaleylacetate. 2-Chloro-5-methylmaleylacetate + NADH + H+ <=> 5-Methylmaleylacetate + NAD+ + Hydrochloric acid (R09223, EC 1.3.1.32). Catalysed by maleylacetate reductase: HZS52_05520.
- 5-Methylmaleylacetate <=> 2-Methyl-3-oxoadipate. 5-Methylmaleylacetate + NADH + H+ <=> 2-Methyl-3-oxoadipate + NAD+ (R09224, EC 1.3.1.32). Catalysed by maleylacetate reductase: HZS52_05520.
- 1D-chiro-Inositol <=> 1-Keto-D-chiro-inositol. 1D-chiro-Inositol + NAD+ <=> 1-Keto-D-chiro-inositol + NADH + H+ (R09951, EC 1.1.1.369). Catalysed by myo-inositol 2-dehydrogenase / D-chiro-inositol 1-dehydrogenase: iolG.
- Oxamate <=> Ammonia + Oxalate. Oxamate + H2O <=> Oxalate + Ammonia (R11617, EC 3.5.1.126). Catalysed by oxamate amidohydrolase: HZS52_21610, ggt (HZS52_24060).
- 3,24-Dioxocholest-4-en-26-oyl-CoA <=> 3-Oxochol-4-en-24-oyl-CoA. 3,24-Dioxocholest-4-en-26-oyl-CoA + CoA <=> 3-Oxochol-4-en-24-oyl-CoA + Propanoyl-CoA (R13467, EC 2.3.1.16). Catalysed by acetyl-CoA acyltransferase: pcaF, fadA.
- 3,22-Dioxochol-4-en-24-oyl-CoA <=> 3-Oxopregnene-20-carboxyl-CoA. 3,22-Dioxochol-4-en-24-oyl-CoA + CoA <=> 3-Oxopregnene-20-carboxyl-CoA + Acetyl-CoA (R13471, EC 2.3.1.16). Catalysed by acetyl-CoA acyltransferase: pcaF, fadA.
- 3-[(3aS,4S,5R,7aS)-5-Hydroxy-7a-methyl-1-oxooctahydro-1H-inden-4-yl]-3-oxopropanoyl-CoA <=> (3aS,4S,5R,7aS)-5-Hydroxy-7a-methyl-1-oxooctahydro-1H-indene-4-carboxyl-CoA + Acetyl-CoA. 3-[(3aS,4S,5R,7aS)-5-Hydroxy-7a-methyl-1-oxooctahydro-1H-inden-4-yl]-3-oxopropanoyl-CoA + CoA <=> (3aS,4S,5R,7aS)-5-Hydroxy-7a-methyl-1-oxooctahydro-1H-indene-4-carboxyl-CoA + Acetyl-CoA (R13479, EC 2.3.1.16). Catalysed by acetyl-CoA acyltransferase: pcaF, fadA.
- 9-Carboxy-6-methyl-3,7-dioxononanoyl-CoA <=> 7-Carboxy-4-methyl-5-oxoheptanoyl-CoA. 9-Carboxy-6-methyl-3,7-dioxononanoyl-CoA + CoA <=> 7-Carboxy-4-methyl-5-oxoheptanoyl-CoA + Acetyl-CoA (R13483, EC 2.3.1.16). Catalysed by acetyl-CoA acyltransferase: pcaF, fadA.

Other genes on the map
- kduI (HZS52_19900): 5-dehydro-4-deoxy-D-glucuronate isomerase [K01815; EC 5.3.1.17]
- HZS52_05320: p-hydroxycinnamoyl CoA hydratase/lyase [K18383; EC 4.1.2.61]

Name of this pathway: Microbial metabolism in diverse environments - Vreelandella titanicae
KEGG pathway htt01120

Modules complete in this genome
- Ectoine biosynthesis, aspartate => ectoine (M00033)
- Pentose phosphate pathway, non-oxidative phase, fructose-6P => ribose-5P (M00007)
- Entner-Doudoroff pathway, glucose-6P => glyceraldehyde-3P + pyruvate (M00008)
- Dissimilatory nitrate reduction, nitrate => ammonia (M00530)
- Nicotinate degradation, nicotinate => fumarate (M00622)
- Catechol ortho-cleavage, catechol => 3-oxoadipate (M00568)
- Phosphate acetyltransferase-acetate kinase pathway, acetyl-CoA => acetate (M00579)
- CAM (Crassulacean acid metabolism), dark (M00168)
- Ectoine degradation, ectoine => aspartate (M00919)
- Methylcitrate cycle (M00982)
